Path2Models BMID000000142805: Glutathione metabolism
Organism: Streptococcus suis S735
6 reactions and 6 genes.
The model assigns no subsystems; reactions are grouped by the KEGG pathway of their KEGG reaction, so a group may be only a fragment of its pathway. Arrows are two-way because the pipeline did not curate directions.

- CO(2) + D-ribulose 5-phosphate(2-) + NADPH <=> 6-phosphonatooxy-D-gluconate + NADP(+) in the intracellular. 6-phospho-D-gluconate:NADP+ 2-oxidoreductase (decarboxylating) (EC 1.1.1.-, 1.1.1.44), encoded by YYK_07385.
- H(+) + 6-O-phosphono-D-glucono-1,5-lactone + NADPH <=> NADP(+) + beta-D-glucose 6-phosphate(2-) in the intracellular. D-glucose-6-phosphate:NADP+ 1-oxidoreductase (EC 1.1.1.49), encoded by YYK_04880.
- CO(2) + 2-oxoglutarate + NADPH <=> NADP(+) + isocitrate(3-) in the intracellular. Isocitrate:NADP+ oxidoreductase (decarboxylating) (EC 1.1.1.42), encoded by YYK_04955.
- H(+) + glutathione disulfide(2-) + NADPH <=> NADP(+) + 2 glutathione in the intracellular. glutathione:NADP+ oxidoreductase (EC 1.6.4.2, 1.8.1.7), encoded by YYK_02210.
- hydrogen peroxide + 2 glutathione <=> glutathione disulfide(2-) + 2 H2O in the intracellular. glutathione:hydrogen-peroxide oxidoreductase (EC 1.11.1.9), encoded by YYK_02865.
- H(+) + L-gamma-glutamyl-L-cysteinate(1-) + ADP + phosphate <=> ATP + L-cysteine zwitterion + L-glutamate in the intracellular. L-glutamate:L-cysteine gamma-ligase (ADP-forming) (EC 6.3.2.2), encoded by YYK_08465.

Genes: YYK_07385, YYK_04880, YYK_02865, YYK_04955, YYK_08465, YYK_02210